One subsystem of AGORA2 Streptococcus mutans TCI 278, a genome-scale metabolic model of Streptococcus mutans TCI 278, version 2.01: 19 reactions and 12 genes.

reaction | equation | compartment | EC | gene rule | PMID
Amylomaltase (maltotriose) | Maltose + maltotriose -> D-glucose + Maltotetraose | cytosol | 2.4.1.25 | KC5_RS0106835 | -
beta-glucosidase (methyl-alpha-D-glucoside) | H2O + alpha-Methyl-D-glucoside <-> D-glucose + methanol | cytosol | 3.2.1.21 | KC5_RS0104300 | -
beta-glucosidase | H2O + beta-Methylglucoside <-> D-glucose + methanol | cytosol | 3.2.1.21 | KC5_RS0104300 | -
Sucrose:sucrose 1F-beta-D-fructosyltransferase | 2 Sucrose <-> 1F-beta-D-Fructosylsucrose + D-glucose | cytosol | - | WP_019320636.1 or KC5_RS0101985 | -
Amylomaltase (maltotetraose) | Maltose + Maltotetraose -> D-glucose + maltopentaose | cytosol | 2.4.1.25 | KC5_RS0106835 | -
Amylomaltase (maltopentaose) | Maltose + maltopentaose -> D-glucose + Maltohexaose | cytosol | 2.4.1.25 | KC5_RS0106835 | -
Amylomaltase (maltohexaose) | Maltose + Maltohexaose -> D-glucose + maltoheptaose | cytosol | 2.4.1.25 | KC5_RS0106835 | -
Maltodextrin phosphorylase (maltoheptaose) | maltoheptaose + phosphate <-> D-Glucose 1-phosphate + Maltohexaose | cytosol | 2.4.1.1 | KC5_RS0106830 | -
3 phospho D glyceroyl phosphate alpha D glucose 1 phosphate 6 phosphotransferase | 3-Phospho-D-glyceroyl phosphate + D-Glucose 1-phosphate <-> 3-Phospho-D-glycerate + Alpha-D-Glucose 1,6-bisphosphate | cytosol | - | KC5_RS0105260 | -
Maltodextrin phosphorylase (maltopentaose) | maltopentaose + phosphate <-> D-Glucose 1-phosphate + Maltotetraose | cytosol | 2.4.1.1 | KC5_RS0106830 | -
Maltodextrin phosphorylase (maltohexaose) | Maltohexaose + phosphate <-> D-Glucose 1-phosphate + maltopentaose | cytosol | 2.4.1.1 | KC5_RS0106830 | -
Alpha-Amylase, Extracellular (Strch1 -> Strch2) | 8 H2O + starch, structure 1 (1,6-{7[1,4-Glc], 4[1,4-Glc]}) -> 8 D-glucose + starch, structure 2 (1,6-{2[1,4-Glc], [1,4-Glc]}) | extracellular space | - | - | -
Oligo-1, 6-Glucosidase (Strch2 ->Strch3), Extracellular | H2O + starch, structure 2 (1,6-{2[1,4-Glc], [1,4-Glc]}) -> D-glucose + Maltose | extracellular space | - | - | -
1,4-beta-D-Glucan glucohydrolase | cellobiose + H2O -> 2 D-glucose | cytosol | 3.2.1.21 | KC5_RS0104300 | -
beta-fructofuranosidase | H2O + Sucrose 6-phosphate -> D-Fructose + D-Glucose 6-phosphate | cytosol | 3.2.1.26 | KC5_RS0100350 | -
glycogen synthase (ADPGlc) | ADP alpha-D-glucoside(2-) -> ADP + Glycogen + H+ | cytosol | 2.4.1.21 | KC5_RS0106705 | -
glycogen phosphorylase | Glycogen + phosphate -> D-Glucose 1-phosphate | cytosol | - | KC5_RS0106830 or (WP_002262947.1 or WP_002351157.1 or KC5_RS0106700) | -
maltose-6-phosphate hydrolase | H2O + Maltose 6-phosphate -> D-Glucose 6-phosphate + D-glucose | cytosol | 3.2.1.122 | - | -
trehalose-6-phosphate hydrolase | H2O + alpha,alpha-Trehalose 6-phosphate -> D-Glucose 6-phosphate + D-glucose | cytosol | 3.2.1.93 | KC5_RS0108850 | -

Subsystem: Starch and sucrose metabolism